Pathway: Metabolic pathways - Mycobacterium florentinum (part 1 of 9)
KEGG pathway mfj01100
Organism: Mycobacterium florentinum (Prokaryotes > Bacteria > Actinomycetota > Mycobacterium)
The steps and any description are KEGG's general ones. This genome's genes are matched to them by orthology.
Class: Pathway map

Fatty acid biosynthesis, elongation (module M00083, complete in this genome):
1) Acetyl-[acyl-carrier protein] + Malonyl-[acyl-carrier protein] <=> Acetoacetyl-[acp]. Acetyl-[acyl-carrier protein] + Malonyl-[acyl-carrier protein] <=> Acetoacetyl-[acp] + CO2 + Acyl-carrier protein (R04355, EC 2.3.1.-). Catalysed by fatty acid synthase, bacteria type: fas (MFLOJ_51490).
2) Acetoacetyl-[acp] <=> (3R)-3-Hydroxybutanoyl-[acyl-carrier protein]. (3R)-3-Hydroxybutanoyl-[acyl-carrier protein] + NADP+ <=> Acetoacetyl-[acp] + NADPH + H+ (R04533, EC 1.1.1.100, 2.3.1.-). Catalysed by 3-oxoacyl-[acyl-carrier protein] reductase: MFLOJ_02760, MFLOJ_07270, MFLOJ_21460, MFLOJ_23730, fabG4 (MFLOJ_30620), fabG_3 (MFLOJ_33390), MFLOJ_33560, MFLOJ_40800, MFLOJ_45340, MFLOJ_49820, fabG2 (MFLOJ_50540), MFLOJ_50740, fabG_6 (MFLOJ_55060); fatty acid synthase, bacteria type: fas.
3) (3R)-3-Hydroxybutanoyl-[acyl-carrier protein] <=> But-2-enoyl-[acyl-carrier protein]. (3R)-3-Hydroxybutanoyl-[acyl-carrier protein] <=> But-2-enoyl-[acyl-carrier protein] + H2O (R04428, EC 2.3.1.-). Catalysed by fatty acid synthase, bacteria type: fas.
4) But-2-enoyl-[acyl-carrier protein] <=> Butyryl-[acp]. Butyryl-[acp] + NAD+ <=> But-2-enoyl-[acyl-carrier protein] + NADH + H+ (R04429, EC 1.3.1.9, 2.3.1.-). Catalysed by enoyl-[acyl-carrier protein] reductase II: MFLOJ_04620; fatty acid synthase, bacteria type: fas.
5) Butyryl-[acp] + Malonyl-[acyl-carrier protein] <=> 3-Oxohexanoyl-[acp]. Butyryl-[acp] + Malonyl-[acyl-carrier protein] <=> 3-Oxohexanoyl-[acp] + CO2 + Acyl-carrier protein (R04952, EC 2.3.1.-). Catalysed by fatty acid synthase, bacteria type: fas.
6) 3-Oxohexanoyl-[acp] <=> (3R)-3-Hydroxyhexanoyl-[acyl-carrier protein]. (3R)-3-Hydroxyhexanoyl-[acyl-carrier protein] + NADP+ <=> 3-Oxohexanoyl-[acp] + NADPH + H+ (R04953, EC 1.1.1.100, 2.3.1.-). Catalysed by 3-oxoacyl-[acyl-carrier protein] reductase: MFLOJ_02760, MFLOJ_07270, MFLOJ_21460, MFLOJ_23730, fabG4, fabG_3, MFLOJ_33560, MFLOJ_40800, MFLOJ_45340, MFLOJ_49820, fabG2, MFLOJ_50740, fabG_6; fatty acid synthase, bacteria type: fas.
7) (3R)-3-Hydroxyhexanoyl-[acyl-carrier protein] <=> trans-Hex-2-enoyl-[acp]. (3R)-3-Hydroxyhexanoyl-[acyl-carrier protein] <=> trans-Hex-2-enoyl-[acp] + H2O (R04954, EC 2.3.1.-). Catalysed by fatty acid synthase, bacteria type: fas.
8) trans-Hex-2-enoyl-[acp] <=> Hexanoyl-[acp]. Hexanoyl-[acp] + NAD+ <=> trans-Hex-2-enoyl-[acp] + NADH + H+ (R04955, EC 1.3.1.9, 2.3.1.-). Catalysed by enoyl-[acyl-carrier protein] reductase II: MFLOJ_04620; fatty acid synthase, bacteria type: fas.
9) Hexanoyl-[acp] + Malonyl-[acyl-carrier protein] <=> 3-Oxooctanoyl-[acp]. Hexanoyl-[acp] + Malonyl-[acyl-carrier protein] <=> 3-Oxooctanoyl-[acp] + CO2 + Acyl-carrier protein (R04957, EC 2.3.1.-). Catalysed by fatty acid synthase, bacteria type: fas.
10) 3-Oxooctanoyl-[acp] <=> (3R)-3-Hydroxyoctanoyl-[acyl-carrier protein]. (3R)-3-Hydroxyoctanoyl-[acyl-carrier protein] + NADP+ <=> 3-Oxooctanoyl-[acp] + NADPH + H+ (R04536, EC 1.1.1.100, 2.3.1.-). Catalysed by 3-oxoacyl-[acyl-carrier protein] reductase: MFLOJ_02760, MFLOJ_07270, MFLOJ_21460, MFLOJ_23730, fabG4, fabG_3, MFLOJ_33560, MFLOJ_40800, MFLOJ_45340, MFLOJ_49820, fabG2, MFLOJ_50740, fabG_6; fatty acid synthase, bacteria type: fas.
11) (3R)-3-Hydroxyoctanoyl-[acyl-carrier protein] <=> trans-Oct-2-enoyl-[acp]. (3R)-3-Hydroxyoctanoyl-[acyl-carrier protein] <=> trans-Oct-2-enoyl-[acp] + H2O (R04537, EC 2.3.1.-). Catalysed by fatty acid synthase, bacteria type: fas.
12) trans-Oct-2-enoyl-[acp] <=> Octanoyl-[acp]. Octanoyl-[acp] + NAD+ <=> trans-Oct-2-enoyl-[acp] + NADH + H+ (R04958, EC 1.3.1.9, 2.3.1.-). Catalysed by enoyl-[acyl-carrier protein] reductase II: MFLOJ_04620; fatty acid synthase, bacteria type: fas.
13) Octanoyl-[acp] + Malonyl-[acyl-carrier protein] <=> 3-Oxodecanoyl-[acp]. Octanoyl-[acp] + Malonyl-[acyl-carrier protein] <=> 3-Oxodecanoyl-[acp] + CO2 + Acyl-carrier protein (R04960, EC 2.3.1.-). Catalysed by fatty acid synthase, bacteria type: fas.
14) 3-Oxodecanoyl-[acp] <=> (3R)-3-Hydroxydecanoyl-[acyl-carrier protein]. (3R)-3-Hydroxydecanoyl-[acyl-carrier protein] + NADP+ <=> 3-Oxodecanoyl-[acp] + NADPH (R04534, EC 1.1.1.100, 2.3.1.-). Catalysed by 3-oxoacyl-[acyl-carrier protein] reductase: MFLOJ_02760, MFLOJ_07270, MFLOJ_21460, MFLOJ_23730, fabG4, fabG_3, MFLOJ_33560, MFLOJ_40800, MFLOJ_45340, MFLOJ_49820, fabG2, MFLOJ_50740, fabG_6; fatty acid synthase, bacteria type: fas.
15) (3R)-3-Hydroxydecanoyl-[acyl-carrier protein] <=> trans-Dec-2-enoyl-[acp]. (3R)-3-Hydroxydecanoyl-[acyl-carrier protein] <=> trans-Dec-2-enoyl-[acp] + H2O (R04535, EC 2.3.1.-). Catalysed by fatty acid synthase, bacteria type: fas.
16) trans-Dec-2-enoyl-[acp] <=> Decanoyl-[acp]. Decanoyl-[acp] + NAD+ <=> trans-Dec-2-enoyl-[acp] + NADH + H+ (R04961, EC 1.3.1.9, 2.3.1.-). Catalysed by enoyl-[acyl-carrier protein] reductase II: MFLOJ_04620; fatty acid synthase, bacteria type: fas.
17) Decanoyl-[acp] + Malonyl-[acyl-carrier protein] <=> 3-Oxododecanoyl-[acp]. Decanoyl-[acp] + Malonyl-[acyl-carrier protein] <=> 3-Oxododecanoyl-[acp] + CO2 + Acyl-carrier protein (R04963, EC 2.3.1.-). Catalysed by fatty acid synthase, bacteria type: fas.
18) 3-Oxododecanoyl-[acp] <=> (3R)-3-Hydroxydodecanoyl-[acyl-carrier protein]. (3R)-3-Hydroxydodecanoyl-[acyl-carrier protein] + NADP+ <=> 3-Oxododecanoyl-[acp] + NADPH + H+ (R04964, EC 1.1.1.100, 2.3.1.-). Catalysed by 3-oxoacyl-[acyl-carrier protein] reductase: MFLOJ_02760, MFLOJ_07270, MFLOJ_21460, MFLOJ_23730, fabG4, fabG_3, MFLOJ_33560, MFLOJ_40800, MFLOJ_45340, MFLOJ_49820, fabG2, MFLOJ_50740, fabG_6; fatty acid synthase, bacteria type: fas.
19) (3R)-3-Hydroxydodecanoyl-[acyl-carrier protein] <=> trans-Dodec-2-enoyl-[acp]. (3R)-3-Hydroxydodecanoyl-[acyl-carrier protein] <=> trans-Dodec-2-enoyl-[acp] + H2O (R04965, EC 2.3.1.-). Catalysed by fatty acid synthase, bacteria type: fas.
20) trans-Dodec-2-enoyl-[acp] <=> Dodecanoyl-[acyl-carrier protein]. Dodecanoyl-[acyl-carrier protein] + NAD+ <=> trans-Dodec-2-enoyl-[acp] + NADH + H+ (R04724, EC 1.3.1.9, 2.3.1.-). Catalysed by enoyl-[acyl-carrier protein] reductase II: MFLOJ_04620; fatty acid synthase, bacteria type: fas.
21) Dodecanoyl-[acyl-carrier protein] + Malonyl-[acyl-carrier protein] <=> 3-Oxotetradecanoyl-[acp]. Dodecanoyl-[acyl-carrier protein] + Malonyl-[acyl-carrier protein] <=> 3-Oxotetradecanoyl-[acp] + CO2 + Acyl-carrier protein (R04726, EC 2.3.1.-). Catalysed by fatty acid synthase, bacteria type: fas.
22) 3-Oxotetradecanoyl-[acp] <=> (3R)-3-Hydroxytetradecanoyl-[acyl-carrier protein]. (3R)-3-Hydroxytetradecanoyl-[acyl-carrier protein] + NADP+ <=> 3-Oxotetradecanoyl-[acp] + NADPH + H+ (R04566, EC 1.1.1.100, 2.3.1.-). Catalysed by 3-oxoacyl-[acyl-carrier protein] reductase: MFLOJ_02760, MFLOJ_07270, MFLOJ_21460, MFLOJ_23730, fabG4, fabG_3, MFLOJ_33560, MFLOJ_40800, MFLOJ_45340, MFLOJ_49820, fabG2, MFLOJ_50740, fabG_6; fatty acid synthase, bacteria type: fas.
23) (3R)-3-Hydroxytetradecanoyl-[acyl-carrier protein] <=> trans-Tetradec-2-enoyl-[acp]. (3R)-3-Hydroxytetradecanoyl-[acyl-carrier protein] <=> trans-Tetradec-2-enoyl-[acp] + H2O (R04568, EC 2.3.1.-). Catalysed by fatty acid synthase, bacteria type: fas.
24) trans-Tetradec-2-enoyl-[acp] <=> Tetradecanoyl-[acp]. Tetradecanoyl-[acp] + NAD+ <=> trans-Tetradec-2-enoyl-[acp] + NADH + H+ (R04966, EC 1.3.1.9, 2.3.1.-). Catalysed by enoyl-[acyl-carrier protein] reductase II: MFLOJ_04620; fatty acid synthase, bacteria type: fas.
25) Tetradecanoyl-[acp] + Malonyl-[acyl-carrier protein] <=> 3-Oxohexadecanoyl-[acp]. Tetradecanoyl-[acp] + Malonyl-[acyl-carrier protein] <=> 3-Oxohexadecanoyl-[acp] + CO2 + Acyl-carrier protein (R04968, EC 2.3.1.-). Catalysed by fatty acid synthase, bacteria type: fas.
26) 3-Oxohexadecanoyl-[acp] <=> (3R)-3-Hydroxypalmitoyl-[acyl-carrier protein]. (3R)-3-Hydroxypalmitoyl-[acyl-carrier protein] + NADP+ <=> 3-Oxohexadecanoyl-[acp] + NADPH + H+ (R04543, EC 1.1.1.100, 2.3.1.-). Catalysed by 3-oxoacyl-[acyl-carrier protein] reductase: MFLOJ_02760, MFLOJ_07270, MFLOJ_21460, MFLOJ_23730, fabG4, fabG_3, MFLOJ_33560, MFLOJ_40800, MFLOJ_45340, MFLOJ_49820, fabG2, MFLOJ_50740, fabG_6; fatty acid synthase, bacteria type: fas.
27) (3R)-3-Hydroxypalmitoyl-[acyl-carrier protein] <=> trans-Hexadec-2-enoyl-[acp]. (3R)-3-Hydroxypalmitoyl-[acyl-carrier protein] <=> trans-Hexadec-2-enoyl-[acp] + H2O (R04544, EC 2.3.1.-). Catalysed by fatty acid synthase, bacteria type: fas.
28) trans-Hexadec-2-enoyl-[acp] <=> Hexadecanoyl-[acp]. Hexadecanoyl-[acp] + NAD+ <=> trans-Hexadec-2-enoyl-[acp] + NADH + H+ (R04969, EC 1.3.1.9, 2.3.1.-). Catalysed by enoyl-[acyl-carrier protein] reductase II: MFLOJ_04620; fatty acid synthase, bacteria type: fas.

beta-Oxidation (module M00087, complete in this genome):
1) Palmitoyl-CoA <=> trans-Hexadec-2-enoyl-CoA. Palmitoyl-CoA + FAD <=> trans-Hexadec-2-enoyl-CoA + FADH2 (R01279, EC 1.3.3.6, 1.3.8.7, 1.3.8.8). Catalysed by acyl-CoA oxidase: MFLOJ_54100; acyl-CoA dehydrogenase: MFLOJ_03530, MFLOJ_12300, MFLOJ_12320, fadE1_1 (MFLOJ_18510), fadE23 (MFLOJ_19850), MFLOJ_19980, acd_2 (MFLOJ_23660), fadE4 (MFLOJ_30840), fadE2 (MFLOJ_32130), fadE1_2 (MFLOJ_32460), MFLOJ_34070, MFLOJ_37090, MFLOJ_43360, MFLOJ_45430, fadE13 (MFLOJ_45850), MFLOJ_55000, mmgC (MFLOJ_55830), MFLOJ_57190; long-chain-acyl-CoA dehydrogenase: fadE20 (MFLOJ_14380).
2) trans-Hexadec-2-enoyl-CoA <=> (S)-3-Hydroxyhexadecanoyl-CoA. (S)-3-Hydroxyhexadecanoyl-CoA <=> trans-Hexadec-2-enoyl-CoA + H2O (R04738, EC 4.2.1.17). Catalysed by enoyl-CoA hydratase: echA12 (MFLOJ_11180), echA17 (MFLOJ_17980), echA8 (MFLOJ_47130), echA14 (MFLOJ_51890), MFLOJ_54860; 3-hydroxyacyl-CoA dehydrogenase / enoyl-CoA hydratase / 3-hydroxybutyryl-CoA epimerase: fadB (MFLOJ_44180).
3) (S)-3-Hydroxyhexadecanoyl-CoA <=> 3-Oxopalmitoyl-CoA. (S)-3-Hydroxyhexadecanoyl-CoA + NAD+ <=> 3-Oxopalmitoyl-CoA + NADH + H+ (R04737, EC 1.1.1.35). Catalysed by 3-hydroxyacyl-CoA dehydrogenase / enoyl-CoA hydratase / 3-hydroxybutyryl-CoA epimerase: fadB.
4) 3-Oxopalmitoyl-CoA <=> Tetradecanoyl-CoA + Acetyl-CoA. Tetradecanoyl-CoA + Acetyl-CoA <=> CoA + 3-Oxopalmitoyl-CoA (R03991, EC 2.3.1.16). Catalysed by acetyl-CoA acyltransferase: fadA6 (MFLOJ_40820), MFLOJ_40910, atoB_1 (MFLOJ_45350), atoB_2 (MFLOJ_57820), MFLOJ_58310, ltp1_1 (MFLOJ_08510), ltp1_2 (MFLOJ_15220), MFLOJ_21570, ltp1_3 (MFLOJ_23590), MFLOJ_43380, MFLOJ_45420, MFLOJ_47960, MFLOJ_55850.
5) Tetradecanoyl-CoA <=> trans-Tetradec-2-enoyl-CoA. Tetradecanoyl-CoA + FAD <=> trans-Tetradec-2-enoyl-CoA + FADH2 (R03990, EC 1.3.3.6, 1.3.8.7, 1.3.8.8). Catalysed by acyl-CoA oxidase: MFLOJ_54100; acyl-CoA dehydrogenase: MFLOJ_03530, MFLOJ_12300, MFLOJ_12320, fadE1_1, fadE23, MFLOJ_19980, acd_2, fadE4, fadE2, fadE1_2, MFLOJ_34070, MFLOJ_37090, MFLOJ_43360, MFLOJ_45430, fadE13, MFLOJ_55000, mmgC, MFLOJ_57190; long-chain-acyl-CoA dehydrogenase: fadE20.
6) trans-Tetradec-2-enoyl-CoA <=> (S)-3-Hydroxytetradecanoyl-CoA. (S)-3-Hydroxytetradecanoyl-CoA <=> trans-Tetradec-2-enoyl-CoA + H2O (R04740, EC 4.2.1.17). Catalysed by enoyl-CoA hydratase: echA12, echA17, echA8, echA14, MFLOJ_54860; 3-hydroxyacyl-CoA dehydrogenase / enoyl-CoA hydratase / 3-hydroxybutyryl-CoA epimerase: fadB.
7) (S)-3-Hydroxytetradecanoyl-CoA <=> 3-Oxotetradecanoyl-CoA. (S)-3-Hydroxytetradecanoyl-CoA + NAD+ <=> 3-Oxotetradecanoyl-CoA + NADH (R04739, EC 1.1.1.35). Catalysed by 3-hydroxyacyl-CoA dehydrogenase / enoyl-CoA hydratase / 3-hydroxybutyryl-CoA epimerase: fadB.
8) 3-Oxotetradecanoyl-CoA <=> Lauroyl-CoA + Acetyl-CoA. Lauroyl-CoA + Acetyl-CoA <=> CoA + 3-Oxotetradecanoyl-CoA (R03858, EC 2.3.1.16). Catalysed by acetyl-CoA acyltransferase: fadA6, MFLOJ_40910, atoB_1, atoB_2, MFLOJ_58310, ltp1_1, ltp1_2, MFLOJ_21570, ltp1_3, MFLOJ_43380, MFLOJ_45420, MFLOJ_47960, MFLOJ_55850.
9) Lauroyl-CoA <=> 2-trans-Dodecenoyl-CoA. Lauroyl-CoA + FAD <=> 2-trans-Dodecenoyl-CoA + FADH2 (R03857, EC 1.3.3.6, 1.3.8.7, 1.3.8.8). Catalysed by acyl-CoA oxidase: MFLOJ_54100; acyl-CoA dehydrogenase: MFLOJ_03530, MFLOJ_12300, MFLOJ_12320, fadE1_1, fadE23, MFLOJ_19980, acd_2, fadE4, fadE2, fadE1_2, MFLOJ_34070, MFLOJ_37090, MFLOJ_43360, MFLOJ_45430, fadE13, MFLOJ_55000, mmgC, MFLOJ_57190; long-chain-acyl-CoA dehydrogenase: fadE20.
10) 2-trans-Dodecenoyl-CoA <=> (S)-3-Hydroxydodecanoyl-CoA. (S)-3-Hydroxydodecanoyl-CoA <=> 2-trans-Dodecenoyl-CoA + H2O (R04170, EC 4.2.1.17). Catalysed by enoyl-CoA hydratase: echA12, echA17, echA8, echA14, MFLOJ_54860; 3-hydroxyacyl-CoA dehydrogenase / enoyl-CoA hydratase / 3-hydroxybutyryl-CoA epimerase: fadB.
11) (S)-3-Hydroxydodecanoyl-CoA <=> 3-Oxododecanoyl-CoA. (S)-3-Hydroxydodecanoyl-CoA + NAD+ <=> 3-Oxododecanoyl-CoA + NADH + H+ (R04741, EC 1.1.1.35). Catalysed by 3-hydroxyacyl-CoA dehydrogenase / enoyl-CoA hydratase / 3-hydroxybutyryl-CoA epimerase: fadB.
12) 3-Oxododecanoyl-CoA <=> Decanoyl-CoA + Acetyl-CoA. Decanoyl-CoA + Acetyl-CoA <=> CoA + 3-Oxododecanoyl-CoA (R04742, EC 2.3.1.16). Catalysed by acetyl-CoA acyltransferase: fadA6, MFLOJ_40910, atoB_1, atoB_2, MFLOJ_58310, ltp1_1, ltp1_2, MFLOJ_21570, ltp1_3, MFLOJ_43380, MFLOJ_45420, MFLOJ_47960, MFLOJ_55850.
13) Decanoyl-CoA <=> trans-Dec-2-enoyl-CoA. Decanoyl-CoA + FAD <=> trans-Dec-2-enoyl-CoA + FADH2 (R04754, EC 1.3.3.6, 1.3.8.7, 1.3.8.8). Catalysed by acyl-CoA oxidase: MFLOJ_54100; acyl-CoA dehydrogenase: MFLOJ_03530, MFLOJ_12300, MFLOJ_12320, fadE1_1, fadE23, MFLOJ_19980, acd_2, fadE4, fadE2, fadE1_2, MFLOJ_34070, MFLOJ_37090, MFLOJ_43360, MFLOJ_45430, fadE13, MFLOJ_55000, mmgC, MFLOJ_57190; long-chain-acyl-CoA dehydrogenase: fadE20.
14) trans-Dec-2-enoyl-CoA <=> (S)-Hydroxydecanoyl-CoA. (S)-Hydroxydecanoyl-CoA <=> trans-Dec-2-enoyl-CoA + H2O (R04744, EC 4.2.1.17). Catalysed by enoyl-CoA hydratase: echA12, echA17, echA8, echA14, MFLOJ_54860; 3-hydroxyacyl-CoA dehydrogenase / enoyl-CoA hydratase / 3-hydroxybutyryl-CoA epimerase: fadB.
15) (S)-Hydroxydecanoyl-CoA <=> 3-Oxodecanoyl-CoA. Reaction R04743. No gene is listed for this step.
16) 3-Oxodecanoyl-CoA <=> Octanoyl-CoA + Acetyl-CoA. Octanoyl-CoA + Acetyl-CoA <=> CoA + 3-Oxodecanoyl-CoA (R03778, EC 2.3.1.16). Catalysed by acetyl-CoA acyltransferase: fadA6, MFLOJ_40910, atoB_1, atoB_2, MFLOJ_58310, ltp1_1, ltp1_2, MFLOJ_21570, ltp1_3, MFLOJ_43380, MFLOJ_45420, MFLOJ_47960, MFLOJ_55850.
17) Octanoyl-CoA <=> trans-Oct-2-enoyl-CoA. Octanoyl-CoA + FAD <=> trans-Oct-2-enoyl-CoA + FADH2 (R03777, EC 1.3.3.6, 1.3.8.7, 1.3.8.8). Catalysed by acyl-CoA oxidase: MFLOJ_54100; acyl-CoA dehydrogenase: MFLOJ_03530, MFLOJ_12300, MFLOJ_12320, fadE1_1, fadE23, MFLOJ_19980, acd_2, fadE4, fadE2, fadE1_2, MFLOJ_34070, MFLOJ_37090, MFLOJ_43360, MFLOJ_45430, fadE13, MFLOJ_55000, mmgC, MFLOJ_57190; long-chain-acyl-CoA dehydrogenase: fadE20.
18) trans-Oct-2-enoyl-CoA <=> (S)-3-Hydroxyoctanoyl-CoA. (S)-3-Hydroxyoctanoyl-CoA <=> trans-Oct-2-enoyl-CoA + H2O (R04746, EC 4.2.1.17). Catalysed by enoyl-CoA hydratase: echA12, echA17, echA8, echA14, MFLOJ_54860; 3-hydroxyacyl-CoA dehydrogenase / enoyl-CoA hydratase / 3-hydroxybutyryl-CoA epimerase: fadB.
19) (S)-3-Hydroxyoctanoyl-CoA <=> 3-Oxooctanoyl-CoA. (S)-3-Hydroxyoctanoyl-CoA + NAD+ <=> 3-Oxooctanoyl-CoA + NADH + H+ (R04745, EC 1.1.1.35). Catalysed by 3-hydroxyacyl-CoA dehydrogenase / enoyl-CoA hydratase / 3-hydroxybutyryl-CoA epimerase: fadB.
20) 3-Oxooctanoyl-CoA <=> Hexanoyl-CoA + Acetyl-CoA. Hexanoyl-CoA + Acetyl-CoA <=> CoA + 3-Oxooctanoyl-CoA (R04747, EC 2.3.1.16). Catalysed by acetyl-CoA acyltransferase: fadA6, MFLOJ_40910, atoB_1, atoB_2, MFLOJ_58310, ltp1_1, ltp1_2, MFLOJ_21570, ltp1_3, MFLOJ_43380, MFLOJ_45420, MFLOJ_47960, MFLOJ_55850.
21) Hexanoyl-CoA <=> trans-Hex-2-enoyl-CoA. Hexanoyl-CoA + FAD <=> trans-Hex-2-enoyl-CoA + FADH2 (R04751, EC 1.3.3.6, 1.3.8.1, 1.3.8.7, 1.3.8.8). Catalysed by acyl-CoA oxidase: MFLOJ_54100; butyryl-CoA dehydrogenase: bcd2 (MFLOJ_45200), MFLOJ_56070; acyl-CoA dehydrogenase: MFLOJ_03530, MFLOJ_12300, MFLOJ_12320, fadE1_1, fadE23, MFLOJ_19980, acd_2, fadE4, fadE2, fadE1_2, MFLOJ_34070, MFLOJ_37090, MFLOJ_43360, MFLOJ_45430, fadE13, MFLOJ_55000, mmgC, MFLOJ_57190; long-chain-acyl-CoA dehydrogenase: fadE20.
22) trans-Hex-2-enoyl-CoA <=> (S)-Hydroxyhexanoyl-CoA. (S)-Hydroxyhexanoyl-CoA <=> trans-Hex-2-enoyl-CoA + H2O (R04749, EC 4.2.1.17). Catalysed by enoyl-CoA hydratase: echA12, echA17, echA8, echA14, MFLOJ_54860; 3-hydroxyacyl-CoA dehydrogenase / enoyl-CoA hydratase / 3-hydroxybutyryl-CoA epimerase: fadB.
23) (S)-Hydroxyhexanoyl-CoA <=> 3-Oxohexanoyl-CoA. (S)-Hydroxyhexanoyl-CoA + NAD+ <=> 3-Oxohexanoyl-CoA + NADH + H+ (R04748, EC 1.1.1.35). Catalysed by 3-hydroxyacyl-CoA dehydrogenase / enoyl-CoA hydratase / 3-hydroxybutyryl-CoA epimerase: fadB.
24) 3-Oxohexanoyl-CoA <=> Butanoyl-CoA + Acetyl-CoA. Acetyl-CoA + Butanoyl-CoA <=> CoA + 3-Oxohexanoyl-CoA (R01177, EC 2.3.1.16, 2.3.1.9). Catalysed by acetyl-CoA C-acetyltransferase: MFLOJ_05940, MFLOJ_07740, MFLOJ_18480, fadA2 (MFLOJ_30610), fadA6, MFLOJ_40910, ltp3 (MFLOJ_41140), fadA (MFLOJ_44170), MFLOJ_44830, atoB_1, MFLOJ_45700, fadA3 (MFLOJ_47160), fadA4 (MFLOJ_50210), MFLOJ_50550, MFLOJ_50840, MFLOJ_55140, MFLOJ_55160, atoB_2, MFLOJ_58310; acetyl-CoA acyltransferase: fadA6, MFLOJ_40910, atoB_1, atoB_2, MFLOJ_58310, ltp1_1, ltp1_2, MFLOJ_21570, ltp1_3, MFLOJ_43380, MFLOJ_45420, MFLOJ_47960, MFLOJ_55850.
25) Butanoyl-CoA <=> Crotonoyl-CoA. Butanoyl-CoA + FAD <=> FADH2 + Crotonoyl-CoA (R01175, EC 1.3.3.6, 1.3.8.1, 1.3.8.7). Catalysed by acyl-CoA oxidase: MFLOJ_54100; butyryl-CoA dehydrogenase: bcd2, MFLOJ_56070; acyl-CoA dehydrogenase: MFLOJ_03530, MFLOJ_12300, MFLOJ_12320, fadE1_1, fadE23, MFLOJ_19980, acd_2, fadE4, fadE2, fadE1_2, MFLOJ_34070, MFLOJ_37090, MFLOJ_43360, MFLOJ_45430, fadE13, MFLOJ_55000, mmgC, MFLOJ_57190.
26) Crotonoyl-CoA <=> (S)-3-Hydroxybutanoyl-CoA. (S)-3-Hydroxybutanoyl-CoA <=> Crotonoyl-CoA + H2O (R03026, EC 4.2.1.150, 4.2.1.17). Catalysed by enoyl-CoA hydratase: echA12, echA17, echA8, echA14, MFLOJ_54860; short-chain-enoyl-CoA hydratase: MFLOJ_41670; 3-hydroxyacyl-CoA dehydrogenase / enoyl-CoA hydratase / 3-hydroxybutyryl-CoA epimerase: fadB.
27) (S)-3-Hydroxybutanoyl-CoA <=> Acetoacetyl-CoA. (S)-3-Hydroxybutanoyl-CoA + NAD+ <=> Acetoacetyl-CoA + NADH + H+ (R01975, EC 1.1.1.35). Catalysed by 3-hydroxyacyl-CoA dehydrogenase / enoyl-CoA hydratase / 3-hydroxybutyryl-CoA epimerase: fadB.
28) Acetoacetyl-CoA <=> Acetyl-CoA. 2 Acetyl-CoA <=> CoA + Acetoacetyl-CoA (R00238, EC 2.3.1.16, 2.3.1.9). Catalysed by acetyl-CoA C-acetyltransferase: MFLOJ_05940, MFLOJ_07740, MFLOJ_18480, fadA2, fadA6, MFLOJ_40910, ltp3, fadA, MFLOJ_44830, atoB_1, MFLOJ_45700, fadA3, fadA4, MFLOJ_50550, MFLOJ_50840, MFLOJ_55140, MFLOJ_55160, atoB_2, MFLOJ_58310; acetyl-CoA acyltransferase: fadA6, MFLOJ_40910, atoB_1, atoB_2, MFLOJ_58310, ltp1_1, ltp1_2, MFLOJ_21570, ltp1_3, MFLOJ_43380, MFLOJ_45420, MFLOJ_47960, MFLOJ_55850.

Meromycolic acid biosynthesis, initiation and elongation FAS II (KasA and KasB) (module M00886, complete in this genome):
1) Acetyl-CoA <=> Malonyl-CoA. ATP + Acetyl-CoA + HCO3- <=> ADP + Orthophosphate + Malonyl-CoA (R00742, EC 6.4.1.2). Catalysed by acetyl-CoA/propionyl-CoA/long-chain acyl-CoA carboxylase, biotin carboxylase, biotin carboxyl carrier protein: accA3 (MFLOJ_22360); acetyl-CoA/propionyl-CoA carboxylase carboxyl transferase subunit: accD6 (MFLOJ_00440).
2) Malonyl-CoA + Acyl-carrier protein <=> Malonyl-[acyl-carrier protein]. Malonyl-CoA + Acyl-carrier protein <=> CoA + Malonyl-[acyl-carrier protein] (R01626, EC 2.3.1.39, 2.3.1.-). Catalysed by [acyl-carrier-protein] S-malonyltransferase: fabD (MFLOJ_00480), fabD2 (MFLOJ_26140); fatty acid synthase, bacteria type: fas.
3) Long-chain acyl-CoA + Malonyl-[acyl-carrier protein] => Long-chain 3-oxoacyl-[acyl-carrier protein]. Long-chain acyl-CoA + Malonyl-[acyl-carrier protein] <=> Long-chain 3-oxoacyl-[acyl-carrier protein] + CoA + CO2 (R13257, EC 2.3.1.301). Catalysed by mycobacterial beta-ketoacyl-[acyl-carrier protein] synthase III: fabH (MFLOJ_27180).
4) From the product of step 2: Long-chain acyl-[acyl-carrier protein] + Malonyl-[acyl-carrier protein] => Long-chain 3-oxoacyl-[acyl-carrier protein]. Long-chain acyl-[acyl-carrier protein] + Malonyl-[acyl-carrier protein] <=> Long-chain 3-oxoacyl-[acyl-carrier protein] + CO2 + Acyl-carrier protein (R13258, EC 2.3.1.293). Catalysed by meromycolic acid 3-oxoacyl-[acyl-carrier protein] synthase I: kasA (MFLOJ_00460), kasB_2 (MFLOJ_23320).
5) Long-chain 3-oxoacyl-[acyl-carrier protein] => Long-chain (3R)-3-hydroxyacyl-[acyl-carrier protein]. Long-chain (3R)-3-hydroxyacyl-[acyl-carrier protein] + NADP+ <=> Long-chain 3-oxoacyl-[acyl-carrier protein] + NADPH + H+ (R13259, EC 1.1.1.-). Catalysed by meromycolic acid 3-oxoacyl-[acyl-carrier protein] reductase: fabG_2 (MFLOJ_11060).
6) Long-chain (3R)-3-hydroxyacyl-[acyl-carrier protein] => Long-chain trans-2-enoyl-[acyl-carrier protein]. Long-chain (3R)-3-hydroxyacyl-[acyl-carrier protein] <=> Long-chain trans-2-enoyl-[acyl-carrier protein] + H2O (R13260, EC 4.2.1.-). Catalysed by meromycolic acid (3R)-3-hydroxyacyl-[acyl-carrier protein] dehydratase HadB: hadB (MFLOJ_26310).
7) Long-chain trans-2-enoyl-[acyl-carrier protein] => Long-chain acyl-[acyl-carrier protein]. Long-chain acyl-[acyl-carrier protein] + NAD+ <=> Long-chain trans-2-enoyl-[acyl-carrier protein] + NADH + H+ (R13261, EC 1.3.1.118). Catalysed by meromycolic acid enoyl-[acyl-carrier protein] reductase: inhA (MFLOJ_11050).
8) From the product of step 2: Very-long-chain acyl-[acyl-carrier protein] + Malonyl-[acyl-carrier protein] => Very-long-chain 3-oxoacyl-[acyl-carrier protein]. Very-long-chain acyl-[acyl-carrier protein] + Malonyl-[acyl-carrier protein] <=> Very-long-chain 3-oxoacyl-[acyl-carrier protein] + CO2 + Acyl-carrier protein (R13262, EC 2.3.1.293). Catalysed by meromycolic acid 3-oxoacyl-[acyl-carrier protein] synthase I: kasA, kasB_2.
9) Very-long-chain 3-oxoacyl-[acyl-carrier protein] => Very-long-chain (3R)-3-hydroxyacyl-[acyl-carrier protein]. Very-long-chain (3R)-3-hydroxyacyl-[acyl-carrier protein] + NADP+ <=> Very-long-chain 3-oxoacyl-[acyl-carrier protein] + NADPH + H+ (R13263, EC 1.1.1.-). Catalysed by meromycolic acid 3-oxoacyl-[acyl-carrier protein] reductase: fabG_2.
10) Very-long-chain (3R)-3-hydroxyacyl-[acyl-carrier protein] => Very-long-chain trans-2-enoyl-[acyl-carrier protein]. Very-long-chain (3R)-3-hydroxyacyl-[acyl-carrier protein] <=> Very-long-chain trans-2-enoyl-[acyl-carrier protein] + H2O (R13264, EC 4.2.1.-). Catalysed by meromycolic acid (3R)-3-hydroxyacyl-[acyl-carrier protein] dehydratase HadB: hadB.
11) Very-long-chain trans-2-enoyl-[acyl-carrier protein] => Very-long-chain acyl-[acyl-carrier protein]. Very-long-chain acyl-[acyl-carrier protein] + NAD+ <=> Very-long-chain trans-2-enoyl-[acyl-carrier protein] + NADH + H+ (R13265, EC 1.3.1.118). Catalysed by meromycolic acid enoyl-[acyl-carrier protein] reductase: inhA.
12) From the product of step 2: Ultra-long-chain mono-unsaturated acyl-[acyl-carrier protein] + Malonyl-[acyl-carrier protein] <=> Ultra-long-chain mono-unsaturated 3-oxo-fatty acyl-[acyl-carrier protein]. Ultra-long-chain mono-unsaturated acyl-[acyl-carrier protein] + Malonyl-[acyl-carrier protein] <=> Ultra-long-chain mono-unsaturated 3-oxo-fatty acyl-[acyl-carrier protein] + CO2 + Acyl-carrier protein (R13266, EC 2.3.1.293). Catalysed by meromycolic acid 3-oxoacyl-[acyl-carrier protein] synthase I: kasA, kasB_2.
13) Ultra-long-chain mono-unsaturated 3-oxo-fatty acyl-[acyl-carrier protein] <=> Ultra-long-chain mono-unsaturated (3R)-3-hydroxyacyl-[acyl-carrier protein]. Ultra-long-chain mono-unsaturated (3R)-3-hydroxyacyl-[acyl-carrier protein] + NADP+ <=> Ultra-long-chain mono-unsaturated 3-oxo-fatty acyl-[acyl-carrier protein] + NADPH + H+ (R13267, EC 1.1.1.-). Catalysed by meromycolic acid 3-oxoacyl-[acyl-carrier protein] reductase: fabG_2.
14) Ultra-long-chain mono-unsaturated (3R)-3-hydroxyacyl-[acyl-carrier protein] <=> Ultra-long-chain mono-unsaturated trans-2-enoyl-[acyl-carrier protein]. Ultra-long-chain mono-unsaturated (3R)-3-hydroxyacyl-[acyl-carrier protein] <=> Ultra-long-chain mono-unsaturated trans-2-enoyl-[acyl-carrier protein] + H2O (R13268, EC 4.2.1.-). Catalysed by meromycolic acid (3R)-3-hydroxyacyl-[acyl-carrier protein] dehydratase HadB: hadB.
15) Ultra-long-chain mono-unsaturated trans-2-enoyl-[acyl-carrier protein] <=> Ultra-long-chain mono-unsaturated acyl-[acyl-carrier protein]. Ultra-long-chain mono-unsaturated acyl-[acyl-carrier protein] + NAD+ <=> Ultra-long-chain mono-unsaturated trans-2-enoyl-[acyl-carrier protein] + NADH + H+ (R13269, EC 1.3.1.118). Catalysed by meromycolic acid enoyl-[acyl-carrier protein] reductase: inhA.
16) From the product of step 2: Ultra-long-chain di-unsaturated acyl-[acyl-carrier protein] + Malonyl-[acyl-carrier protein] <=> Ultra-long-chain di-unsaturated 3-oxo-fatty acyl-[acyl-carrier protein]. Ultra-long-chain di-unsaturated acyl-[acyl-carrier protein] + Malonyl-[acyl-carrier protein] <=> Ultra-long-chain di-unsaturated 3-oxo-fatty acyl-[acyl-carrier protein] + CO2 + Acyl-carrier protein (R13270, EC 2.3.1.294). Catalysed by meromycolic acid 3-oxoacyl-[acyl-carrier protein] synthase II: kasB_2, kasB_1 (MFLOJ_00450).
17) Ultra-long-chain di-unsaturated 3-oxo-fatty acyl-[acyl-carrier protein] <=> Ultra-long-chain di-unsaturated (3R)-3-hydroxyacyl-[acyl-carrier protein]. Ultra-long-chain di-unsaturated (3R)-3-hydroxyacyl-[acyl-carrier protein] + NADP+ <=> Ultra-long-chain di-unsaturated 3-oxo-fatty acyl-[acyl-carrier protein] + NADPH + H+ (R13271, EC 1.1.1.-). Catalysed by meromycolic acid 3-oxoacyl-[acyl-carrier protein] reductase: fabG_2.
18) Ultra-long-chain di-unsaturated (3R)-3-hydroxyacyl-[acyl-carrier protein] <=> Ultra-long-chain di-unsaturated trans-2-enoyl-[acyl-carrier protein]. Ultra-long-chain di-unsaturated (3R)-3-hydroxyacyl-[acyl-carrier protein] <=> Ultra-long-chain di-unsaturated trans-2-enoyl-[acyl-carrier protein] + H2O (R13272, EC 4.2.1.-). Catalysed by meromycolic acid (3R)-3-hydroxyacyl-[acyl-carrier protein] dehydratase HadB: hadB.
19) Ultra-long-chain di-unsaturated trans-2-enoyl-[acyl-carrier protein] <=> Ultra-long-chain di-unsaturated acyl-[acyl-carrier protein]. Ultra-long-chain di-unsaturated acyl-[acyl-carrier protein] + NAD+ <=> Ultra-long-chain di-unsaturated trans-2-enoyl-[acyl-carrier protein] + NADH + H+ (R13273, EC 1.3.1.118). Catalysed by meromycolic acid enoyl-[acyl-carrier protein] reductase: inhA.

Citrate cycle (TCA cycle, Krebs cycle) (module M00009, complete in this genome):
1) Acetyl-CoA + Oxaloacetate <=> Citrate. Citrate + CoA <=> Acetyl-CoA + H2O + Oxaloacetate (R00351, EC 2.3.3.1, 2.3.3.5). Catalysed by citrate synthase: citA (MFLOJ_44610), gltA2 (MFLOJ_44630), prpC (MFLOJ_47770).
2) Citrate <=> Isocitrate. Citrate <=> cis-Aconitate + H2O (R01325, EC 4.2.1.3). Catalysed by aconitate hydratase: acn (MFLOJ_11140). Then: Isocitrate <=> cis-Aconitate + H2O (R01900, EC 4.2.1.3). Catalysed by aconitate hydratase: acn. Alternatively: Citrate <=> Isocitrate (R01324, EC 4.2.1.3). Catalysed by aconitate hydratase: acn.
3) Isocitrate <=> 2-Oxoglutarate. Isocitrate + NADP+ <=> Oxalosuccinate + NADPH + H+ (R01899, EC 1.1.1.42). Catalysed by isocitrate dehydrogenase: icd (MFLOJ_23000), icd2 (MFLOJ_23010). Then: Oxalosuccinate <=> 2-Oxoglutarate + CO2 (R00268, EC 1.1.1.42). Catalysed by isocitrate dehydrogenase: icd, icd2. Alternatively: Isocitrate + NADP+ <=> 2-Oxoglutarate + CO2 + NADPH + H+ (R00267, EC 1.1.1.42). Catalysed by isocitrate dehydrogenase: icd, icd2.
4) 2-Oxoglutarate + Enzyme N6-(lipoyl)lysine => [Dihydrolipoyllysine-residue succinyltransferase] S-succinyldihydrolipoyllysine. 2-Oxoglutarate + Thiamin diphosphate <=> 3-Carboxy-1-hydroxypropyl-ThPP + CO2 (R00621, EC 1.2.4.2). Catalysed by multifunctional 2-oxoglutarate metabolism enzyme: kgd (MFLOJ_49090). Then: 3-Carboxy-1-hydroxypropyl-ThPP + Enzyme N6-(lipoyl)lysine <=> [Dihydrolipoyllysine-residue succinyltransferase] S-succinyldihydrolipoyllysine + Thiamin diphosphate (R03316, EC 1.2.4.2). Catalysed by multifunctional 2-oxoglutarate metabolism enzyme: kgd. Alternatively: 2-Oxoglutarate + Enzyme N6-(lipoyl)lysine <=> [Dihydrolipoyllysine-residue succinyltransferase] S-succinyldihydrolipoyllysine + CO2 (R01700, EC 1.2.4.2). Catalysed by multifunctional 2-oxoglutarate metabolism enzyme: kgd.
